Phenylalanine, tyrosine and tryptophan biosynthesis in Cupriavidus necator
Subsystem of Cupriavidus_necator_Comp2GPR (vttresearch/Comp2GPR), a genome-scale metabolic model of Cupriavidus necator. It holds 12 reactions and 17 genes.
The model file names no subsystems; reactions are grouped by the subsystem or pathway that their identifiers have in BiGG, VMH, KEGG or MetaCyc, so a group may be only a fragment of its pathway.

1. 2.5.1.19-RXN
   shikimate 3-phosphate + phosphoenolpyruvate ⇌ 5-enolpyruvoyl-shikimate 3-phosphate + phosphate  (cytosol)
   Genes: aroA
   Rhea 21259; KEGG R03460

2. CHORISMATEMUT-RXN, EC 5.4.99.5
   chorismate ⇌ prephenate  (cytosol)
   Genes: pheA
   Rhea 13900; KEGG R01715

3. ANTHRANSYN-RXN, EC 4.1.3.27
   L-glutamine + chorismate ⇌ anthranilate + pyruvate + L-glutamate + H+  (cytosol)
   Genes: (trpE and trpG) or (trpG and trpE)
   Rhea 21735; KEGG R00986

4. PRTRANS-RXN, EC 2.4.2.18
   5-phospho-α-D-ribose 1-diphosphate + anthranilate → diphosphate + N-(5-phosphoribosyl)-anthranilate  (cytosol)
   Genes: trpE and trpD1
   Rhea 11771; KEGG R01073

5. PRAISOM-RXN, EC 5.3.1.24
   N-(5-phosphoribosyl)-anthranilate ⇌ 1-(2-carboxyphenylamino)-1-deoxy-D-ribulose 5-phosphate  (cytosol)
   Genes: trpF
   Rhea 21541; KEGG R03509

6. IGPSYN-RXN, EC 4.1.1.48
   H+ + 1-(2-carboxyphenylamino)-1-deoxy-D-ribulose 5-phosphate ⇌ CO2 + H2O + (1S,2R)-1-C-(indol-3-yl)glycerol 3-phosphate  (cytosol)
   Genes: trpC
   Rhea 23477; KEGG R03508

7. 3-DEHYDROQUINATE-DEHYDRATASE-RXN, EC 4.2.1.10
   3-dehydroquinate ⇌ H2O + 3-dehydroshikimate  (cytosol)
   Genes: aroQ1 or aroQ2
   Rhea 21099; KEGG R03084

8. SHIKIMATE-5-DEHYDROGENASE-RXN, EC 1.1.1.25
   H+ + NADPH + 3-dehydroshikimate → NADP+ + shikimate  (cytosol)
   Genes: aroE
   Rhea 17739; KEGG R02413

9. DAHPSYN-RXN, EC 2.5.1.54
   D-erythrose 4-phosphate + H2O + phosphoenolpyruvate ⇌ phosphate + 3-deoxy-D-arabino-heptulosonate 7-phosphate  (cytosol)
   Genes: aroG1 or aroG2
   Rhea 14720; KEGG R01826

10. 3-DEHYDROQUINATE-SYNTHASE-RXN, EC 4.2.3.4
   3-deoxy-D-arabino-heptulosonate 7-phosphate ⇌ phosphate + 3-dehydroquinate  (cytosol)
   Genes: aroB
   Rhea 21969; KEGG R03083

11. TYROSINE-AMINOTRANSFERASE-RXN, EC 2.6.1.1
   L-tyrosine + 2-oxoglutarate ⇌ 3-(4-hydroxyphenyl)pyruvate + L-glutamate  (cytosol)
   Genes: tyrB2 or tyrB1 or h16_A1494
   Rhea 15096; KEGG R00734

12. 1.1.99.25-RXN, EC 1.1.5.8
   L-quinate + pyrroloquinoline_quinone → Reduced_pyrroloquinoline_quinone + 3-dehydroquinate  (cytosol)
   Genes: quiA
   Rhea 23673; KEGG R01873

Genes: aroE, aroA, aroB, trpC, pheA, aroQ1, aroQ2, trpE, trpG, trpD1, quiA, trpF, tyrB2, tyrB1, h16_A1494, aroG1, aroG2